Metabolic pathways - Rhodococcus sp. B7740 (part 3 of 9)
KEGG pathway rhb01100
Organism: Rhodococcus sp. B7740 (Prokaryotes > Bacteria > Actinomycetota > Rhodococcus)
Genes are placed on KEGG's reference pathway by orthology. The organism may not use every step.

[UDP-MurNAc biosynthesis, Fru-6P => UDP-MurNAc (module M00995, complete in this genome)]
6) UDP-N-acetyl-3-(1-carboxyvinyl)-D-glucosamine <=> UDP-N-acetylmuramate. UDP-N-acetylmuramate + NAD+ <=> UDP-N-acetyl-3-(1-carboxyvinyl)-D-glucosamine + NADH + H+ (R03191, EC 1.3.1.98). Catalysed by UDP-N-acetylmuramate dehydrogenase: NY08_4704. Alternatively: UDP-N-acetylmuramate + NADP+ <=> UDP-N-acetyl-3-(1-carboxyvinyl)-D-glucosamine + NADPH + H+ (R03192, EC 1.3.1.98). Catalysed by UDP-N-acetylmuramate dehydrogenase: NY08_4704.

[Ornithine biosynthesis, glutamate => ornithine (module M00028, complete in this genome)]
1) L-Glutamate <=> N-Acetyl-L-glutamate. Acetyl-CoA + L-Glutamate <=> CoA + N-Acetyl-L-glutamate (R00259, EC 2.3.1.1). Catalysed by amino-acid N-acetyltransferase: NY08_1308; glutamate N-acetyltransferase / amino-acid N-acetyltransferase: NY08_829; amino-acid N-acetyltransferase: NY08_962; N-acetylglutamate synthase: NY08_4570.
2) N-Acetyl-L-glutamate <=> N-Acetyl-L-glutamate 5-phosphate. ATP + N-Acetyl-L-glutamate <=> ADP + N-Acetyl-L-glutamate 5-phosphate (R02649, EC 2.7.2.8). Catalysed by acetylglutamate kinase: NY08_830.
3) N-Acetyl-L-glutamate 5-phosphate <=> N-Acetyl-L-glutamate 5-semialdehyde. N-Acetyl-L-glutamate 5-semialdehyde + Orthophosphate + NADP+ <=> N-Acetyl-L-glutamate 5-phosphate + NADPH + H+ (R03443, EC 1.2.1.38). Catalysed by N-acetyl-gamma-glutamyl-phosphate reductase: NY08_828.
4) N-Acetyl-L-glutamate 5-semialdehyde <=> N-Acetylornithine. N-Acetylornithine + 2-Oxoglutarate <=> N-Acetyl-L-glutamate 5-semialdehyde + L-Glutamate (R02283, EC 2.6.1.11). Catalysed by acetylornithine/N-succinyldiaminopimelate aminotransferase: NY08_831.
5) N-Acetylornithine <=> L-Ornithine. N-Acetylornithine + H2O <=> Acetate + L-Ornithine (R00669, EC 3.5.1.16). Catalysed by acetylornithine deacetylase: NY08_2296. Alternatively: N-Acetylornithine + L-Glutamate <=> L-Ornithine + N-Acetyl-L-glutamate (R02282, EC 2.3.1.35). Catalysed by glutamate N-acetyltransferase / amino-acid N-acetyltransferase: NY08_829.

[Glyoxylate cycle (module M00012, complete in this genome)]
1) Acetyl-CoA + Oxaloacetate <=> Citrate. Reaction R00351 (NY08_2539, NY08_2544, NY08_2986, NY08_2987), as in step 1 of module M00009.
2) Citrate <=> cis-Aconitate. Reaction R01325 (NY08_1074), as in step 2 of module M00009.
3) cis-Aconitate <=> Isocitrate. Reaction R01900 (NY08_1074), as in step 2 of module M00009.
4) Isocitrate <=> Glyoxylate. Isocitrate <=> Succinate + Glyoxylate (R00479, EC 4.1.3.1). Catalysed by isocitrate/methylisocitrate lyase: NY08_4679.
5) Acetyl-CoA + Glyoxylate <=> (S)-Malate. (S)-Malate + CoA <=> Acetyl-CoA + H2O + Glyoxylate (R00472, EC 2.3.3.9). Catalysed by malate synthase: NY08_924.
6) (S)-Malate <=> Oxaloacetate. Reaction R00342 (NY08_2253), as in step 10 of module M00009.

[NAD biosynthesis, aspartate => quinolinate => NAD (module M00115, complete in this genome)]
1) L-Aspartate <=> Iminoaspartate. L-Aspartate + Oxygen <=> Iminoaspartate + Hydrogen peroxide (R00481, EC 1.4.3.16). Catalysed by L-aspartate oxidase: NY08_749.
2) Iminoaspartate <=> Quinolinate. Quinolinate + 2 H2O + Orthophosphate <=> Iminoaspartate + Glycerone phosphate (R04292, EC 2.5.1.72). Catalysed by quinolinate synthase: NY08_748.
3) Quinolinate <=> Nicotinate D-ribonucleotide. Nicotinate D-ribonucleotide + Diphosphate + CO2 <=> Quinolinate + 5-Phospho-alpha-D-ribose 1-diphosphate (R03348, EC 2.4.2.19). Catalysed by nicotinate-nucleotide pyrophosphorylase (carboxylating): NY08_750.
4) Nicotinate D-ribonucleotide <=> Deamino-NAD+. ATP + Nicotinate D-ribonucleotide <=> Diphosphate + Deamino-NAD+ (R03005, EC 2.7.7.18). Catalysed by nicotinate-nucleotide adenylyltransferase: NY08_437.
5) Deamino-NAD+ <=> NAD+. ATP + Deamino-NAD+ + Ammonia <=> AMP + Diphosphate + NAD+ (R00189, EC 6.3.1.5). Catalysed by NAD+ synthase: NY08_1564. Alternatively: ATP + Deamino-NAD+ + L-Glutamine + H2O <=> AMP + Diphosphate + NAD+ + L-Glutamate (R00257, EC 6.3.5.1). Catalysed by NAD+ synthase (glutamine-hydrolysing): NY08_622.

[Threonine biosynthesis, aspartate => homoserine => threonine (module M00018, complete in this genome)]
1) L-Aspartate <=> 4-Phospho-L-aspartate. Reaction R00480 (NY08_4228), as in step 1 of module M00016.
2) 4-Phospho-L-aspartate <=> L-Aspartate 4-semialdehyde. Reaction R02291 (NY08_4229), as in step 2 of module M00016.
3) L-Aspartate 4-semialdehyde <=> L-Homoserine. L-Homoserine + NAD+ <=> L-Aspartate 4-semialdehyde + NADH + H+ (R01773, EC 1.1.1.3). Catalysed by homoserine dehydrogenase: NY08_244. Alternatively: L-Homoserine + NADP+ <=> L-Aspartate 4-semialdehyde + NADPH + H+ (R01775, EC 1.1.1.3). Catalysed by homoserine dehydrogenase: NY08_244.
4) L-Homoserine <=> O-Phospho-L-homoserine. ATP + L-Homoserine <=> ADP + O-Phospho-L-homoserine (R01771, EC 2.7.1.39). Catalysed by homoserine kinase: NY08_246.
5) O-Phospho-L-homoserine <=> L-Threonine. O-Phospho-L-homoserine + H2O <=> L-Threonine + Orthophosphate (R01466, EC 4.2.3.1). Catalysed by threonine synthase: NY08_245.

[Lycopene biosynthesis, geranylgeranyl-PP => lycopene (module M00097, complete in this genome)]
1) Geranylgeranyl diphosphate <=> Prephytoene diphosphate. 2 Geranylgeranyl diphosphate <=> Diphosphate + Prephytoene diphosphate (R02065, EC 2.5.1.32). Catalysed by 15-cis-phytoene synthase: NY08_680.
2) Prephytoene diphosphate <=> 15-cis-Phytoene. Prephytoene diphosphate <=> Diphosphate + 15-cis-Phytoene (R04218, EC 2.5.1.32). Catalysed by 15-cis-phytoene synthase: NY08_680.
3) 15-cis-Phytoene <=> 15,9'-dicis-Phytofluene. Reaction R09653. No gene is listed for this step.
4) 15,9'-dicis-Phytofluene <=> 9,15,9'-tricis-zeta-Carotene. Reaction R09654. No gene is listed for this step.
5) 9,15,9'-tricis-zeta-Carotene <=> 9,9'-dicis-zeta-Carotene. Reaction R09655. No gene is listed for this step.
6) 9,9'-dicis-zeta-Carotene <=> 7,9,9'-tricis-Neurosporene. Reaction R09656. No gene is listed for this step.
7) 7,9,9'-tricis-Neurosporene <=> 7,9,7',9'-tetracis-Lycopene. Reaction R09658. No gene is listed for this step.
8) 7,9,7',9'-tetracis-Lycopene <=> Lycopene. Reaction R07512. No gene is listed for this step.
9) From the product of step 2: 15-cis-Phytoene <=> all-trans-Phytofluene. 15-cis-Phytoene + Acceptor <=> all-trans-Phytofluene + Reduced acceptor (R09692, EC 1.3.99.28, 1.3.99.29, 1.3.99.31). Catalysed by phytoene desaturase: NY08_683.
10) all-trans-Phytofluene <=> all-trans-zeta-Carotene. all-trans-Phytofluene + Acceptor <=> all-trans-zeta-Carotene + Reduced acceptor (R04787, EC 1.3.99.28, 1.3.99.29, 1.3.99.31). Catalysed by phytoene desaturase: NY08_683.
11) all-trans-zeta-Carotene <=> all-trans-Neurosporene. all-trans-zeta-Carotene + Reduced acceptor + Oxygen <=> all-trans-Neurosporene + 2 H2O + Acceptor (R04798, EC 1.3.99.26, 1.3.99.28, 1.3.99.31). Catalysed by phytoene desaturase: NY08_683.
12) all-trans-Neurosporene <=> Lycopene. all-trans-Neurosporene + Reduced acceptor + Oxygen <=> Lycopene + Acceptor + 2 H2O (R04800, EC 1.3.99.26, 1.3.99.31). Catalysed by phytoene desaturase: NY08_683.

[Purine degradation, xanthine => urea (module M00546, complete in this genome)]
1) Xanthine <=> Urate. Xanthine + NAD+ + H2O <=> Urate + NADH + H+ (R02103, EC 1.17.1.4). Catalysed by xanthine dehydrogenase YagR molybdenum-binding subunit: NY08_5118; xanthine dehydrogenase YagS FAD-binding subunit: NY08_5117; xanthine dehydrogenase YagT iron-sulfur-binding subunit: NY08_5116.
2) Urate <=> 5-Hydroxyisourate. Urate + Oxygen + H2O <=> 5-Hydroxyisourate + Hydrogen peroxide (R02106, EC 1.7.3.3). Catalysed by urate oxidase: NY08_1727, NY08_3502.
3) 5-Hydroxyisourate <=> 5-Hydroxy-2-oxo-4-ureido-2,5-dihydro-1H-imidazole-5-carboxylate. 5-Hydroxyisourate + H2O <=> 5-Hydroxy-2-oxo-4-ureido-2,5-dihydro-1H-imidazole-5-carboxylate (R06601, EC 3.5.2.17). Catalysed by 5-hydroxyisourate hydrolase: NY08_1726, NY08_3501.
4) 5-Hydroxy-2-oxo-4-ureido-2,5-dihydro-1H-imidazole-5-carboxylate <=> (S)-Allantoin. 5-Hydroxy-2-oxo-4-ureido-2,5-dihydro-1H-imidazole-5-carboxylate <=> (S)-Allantoin + CO2 (R06604, EC 4.1.1.97). Catalysed by 2-oxo-4-hydroxy-4-carboxy-5-ureidoimidazoline decarboxylase: NY08_1725, NY08_3500, NY08_4391.
5) (S)-Allantoin <=> Allantoate. (S)-Allantoin + H2O <=> Allantoate (R02425, EC 3.5.2.5). Catalysed by allantoinase: NY08_3491, NY08_5183; allantoinase: NY08_1421.
6) Allantoate <=> Urea. Allantoate + H2O <=> (S)-Ureidoglycolate + Urea (R02422, EC 3.5.3.4). Catalysed by allantoicase: NY08_3492, NY08_4387.

[Adenine ribonucleotide degradation, AMP => Urate (module M00958, complete in this genome)]
1) AMP <=> IMP. Reaction R00181. No gene is listed for this step.
2) IMP <=> Inosine. IMP + H2O <=> Inosine + Orthophosphate (R01126, EC 3.1.3.5). Catalysed by 5'-nucleotidase: NY08_4521; 5'/3'-nucleotidase: NY08_4335.
3) From the substrate of step 1: AMP <=> Adenosine. AMP + H2O <=> Adenosine + Orthophosphate (R00183, EC 3.1.3.5). Catalysed by 5'-nucleotidase: NY08_4521; 5'/3'-nucleotidase: NY08_4335.
4) Adenosine <=> Inosine. Adenosine + H2O <=> Inosine + Ammonia (R01560, EC 3.5.4.4). Catalysed by adenosine deaminase: NY08_1764; purine-nucleoside/S-methyl-5'-thioadenosine phosphorylase / adenosine deaminase: NY08_708.
5) Inosine <=> Hypoxanthine. Inosine + Orthophosphate <=> Hypoxanthine + alpha-D-Ribose 1-phosphate (R01863, EC 2.4.2.1). Catalysed by purine-nucleoside phosphorylase: NY08_1755; purine-nucleoside/S-methyl-5'-thioadenosine phosphorylase / adenosine deaminase: NY08_708.
6) Hypoxanthine <=> Xanthine. Hypoxanthine + NAD+ + H2O <=> Xanthine + NADH + H+ (R01768, EC 1.17.1.4). Catalysed by xanthine dehydrogenase YagR molybdenum-binding subunit: NY08_5118; xanthine dehydrogenase YagS FAD-binding subunit: NY08_5117; xanthine dehydrogenase YagT iron-sulfur-binding subunit: NY08_5116.
7) Xanthine <=> Urate. Reaction R02103 (NY08_5118, NY08_5117, NY08_5116), as in step 1 of module M00546.

[Guanine ribonucleotide biosynthesis, IMP => GDP,GTP (module M00050, complete in this genome)]
1) IMP <=> Xanthosine 5'-phosphate. IMP + NAD+ + H2O <=> Xanthosine 5'-phosphate + NADH + H+ (R01130, EC 1.1.1.205). Catalysed by IMP dehydrogenase: NY08_1832, NY08_1833.
2) Xanthosine 5'-phosphate <=> GMP. ATP + Xanthosine 5'-phosphate + Ammonia <=> AMP + Diphosphate + GMP (R01230, EC 6.3.5.2). Catalysed by GMP synthase (glutamine-hydrolysing): NY08_1830. Alternatively: ATP + Xanthosine 5'-phosphate + L-Glutamine + H2O <=> AMP + Diphosphate + GMP + L-Glutamate (R01231, EC 6.3.5.2). Catalysed by GMP synthase (glutamine-hydrolysing): NY08_1830.
3) GMP <=> GDP. ATP + GMP <=> ADP + GDP (R00332, EC 2.7.4.8). Catalysed by guanylate kinase: NY08_1128.
4) GDP <=> GTP. ATP + GDP <=> ADP + GTP (R00330, EC 2.7.4.6). Catalysed by nucleoside-diphosphate kinase: NY08_407.

[Pyrimidine ribonucleotide biosynthesis, UMP => UDP/UTP,CDP/CTP (module M00052, complete in this genome)]
1) UMP <=> UDP. ATP + UMP <=> ADP + UDP (R00158, EC 2.7.4.22). Catalysed by uridylate kinase: NY08_1430.
2) UDP <=> UTP. ATP + UDP <=> ADP + UTP (R00156, EC 2.7.4.6). Catalysed by nucleoside-diphosphate kinase: NY08_407.
3) UTP <=> CTP. ATP + UTP + Ammonia <=> ADP + Orthophosphate + CTP (R00571, EC 6.3.4.2). Catalysed by CTP synthase: NY08_850. Alternatively: ATP + UTP + L-Glutamine + H2O <=> ADP + Orthophosphate + CTP + L-Glutamate (R00573, EC 6.3.4.2). Catalysed by CTP synthase: NY08_850.
4) CTP <=> CDP. ATP + CDP <=> ADP + CTP (R00570, EC 2.7.4.6). Catalysed by nucleoside-diphosphate kinase: NY08_407.

[Pantothenate biosynthesis, valine/L-aspartate => pantothenate (module M00119, complete in this genome)]
1) L-Valine <=> 3-Methyl-2-oxobutanoic acid. Reaction R01214 (NY08_3825, NY08_640), as in step 5 of module M00019.
2) 3-Methyl-2-oxobutanoic acid <=> 2-Dehydropantoate. 5,10-Methylenetetrahydrofolate + 3-Methyl-2-oxobutanoic acid + H2O <=> Tetrahydrofolate + 2-Dehydropantoate (R01226, EC 2.1.2.11). Catalysed by 3-methyl-2-oxobutanoate hydroxymethyltransferase: NY08_621.
3) 2-Dehydropantoate <=> (R)-Pantoate. (R)-Pantoate + NADP+ <=> 2-Dehydropantoate + NADPH + H+ (R02472, EC 1.1.1.169). Catalysed by 2-dehydropantoate 2-reductase: NY08_2219.
4) New starting compound: L-Aspartate <=> beta-Alanine. L-Aspartate <=> beta-Alanine + CO2 (R00489, EC 4.1.1.11, 4.1.1.15). Catalysed by aspartate 1-decarboxylase: NY08_2676, NY08_4412; glutamate decarboxylase: NY08_3645.
5) (R)-Pantoate + beta-Alanine <=> Pantothenate. ATP + (R)-Pantoate + beta-Alanine <=> AMP + Diphosphate + Pantothenate (R02473, EC 6.3.2.1). Catalysed by pantoate--beta-alanine ligase: NY08_4411.

[Coenzyme A biosynthesis, pantothenate => CoA (module M00120, complete in this genome)]
1) Pantothenate <=> D-4'-Phosphopantothenate. ATP + Pantothenate <=> ADP + D-4'-Phosphopantothenate (R03018, EC 2.7.1.33). Catalysed by type I pantothenate kinase: NY08_4950; type III pantothenate kinase: NY08_4413.
2) D-4'-Phosphopantothenate <=> (R)-4'-Phosphopantothenoyl-L-cysteine. CTP + D-4'-Phosphopantothenate + L-Cysteine <=> CMP + Diphosphate + (R)-4'-Phosphopantothenoyl-L-cysteine (R04231, EC 6.3.2.5). Catalysed by phosphopantothenoylcysteine decarboxylase / phosphopantothenate---cysteine ligase: NY08_1126.
3) (R)-4'-Phosphopantothenoyl-L-cysteine <=> Pantetheine 4'-phosphate. (R)-4'-Phosphopantothenoyl-L-cysteine <=> Pantetheine 4'-phosphate + CO2 (R03269, EC 4.1.1.36). Catalysed by phosphopantothenoylcysteine decarboxylase / phosphopantothenate---cysteine ligase: NY08_1126.
4) Pantetheine 4'-phosphate <=> Dephospho-CoA. ATP + Pantetheine 4'-phosphate <=> Diphosphate + Dephospho-CoA (R03035, EC 2.7.7.3). Catalysed by pantetheine-phosphate adenylyltransferase: NY08_1472.
5) Dephospho-CoA <=> CoA. ATP + Dephospho-CoA <=> ADP + CoA (R00130, EC 2.7.1.24). Catalysed by dephospho-CoA kinase: NY08_808.

[Biotin biosynthesis, pimeloyl-ACP/CoA => biotin (module M00123, complete in this genome)]
1) Pimeloyl-[acyl-carrier protein] <=> 8-Amino-7-oxononanoate. Pimeloyl-[acyl-carrier protein] + L-Alanine <=> 8-Amino-7-oxononanoate + Acyl-carrier protein + CO2 (R10124, EC 2.3.1.47). Catalysed by 8-amino-7-oxononanoate synthase: NY08_1737, NY08_4767.
2) New starting compound: Pimeloyl-CoA <=> 8-Amino-7-oxononanoate. Pimeloyl-CoA + L-Alanine <=> 8-Amino-7-oxononanoate + CoA + CO2 (R03210, EC 2.3.1.47). Catalysed by 8-amino-7-oxononanoate synthase: NY08_1737, NY08_4767.
3) 8-Amino-7-oxononanoate <=> 7,8-Diaminononanoate. S-Adenosyl-L-methionine + 8-Amino-7-oxononanoate <=> S-Adenosyl-4-methylthio-2-oxobutanoate + 7,8-Diaminononanoate (R03231, EC 2.6.1.62). Catalysed by adenosylmethionine---8-amino-7-oxononanoate aminotransferase: NY08_4766.
4) 7,8-Diaminononanoate <=> Dethiobiotin. ATP + 7,8-Diaminononanoate + CO2 <=> ADP + Orthophosphate + Dethiobiotin (R03182, EC 6.3.3.3). Catalysed by dethiobiotin synthetase: NY08_4768.
5) Dethiobiotin <=> Biotin. Dethiobiotin + Sulfur donor + 2 S-Adenosyl-L-methionine + 2 e- + 2 H+ <=> Biotin + 2 L-Methionine + 2 5'-Deoxyadenosine (R01078, EC 2.8.1.6). Catalysed by biotin synthase: NY08_744.

[Fatty acid biosynthesis, initiation (module M00082, complete in this genome)]
1) Acetyl-CoA <=> Malonyl-CoA. Reaction R00742 (NY08_1652, NY08_1715, NY08_2045, NY08_583), as in step 1 of module M00885.
2) Malonyl-CoA <=> Malonyl-[acyl-carrier protein]. Reaction R01626 (NY08_3247, NY08_586, NY08_300), as in step 2 of module M00885.
3) From the substrate of step 1: Acetyl-CoA <=> Acetyl-[acyl-carrier protein]. Acetyl-CoA + Acyl-carrier protein <=> CoA + Acetyl-[acyl-carrier protein] (R01624, EC 2.3.1.-). Catalysed by fatty acid synthase, bacteria type: NY08_300.
4) Acetyl-[acyl-carrier protein] + Malonyl-[acyl-carrier protein] <=> Acetoacetyl-[acp]. Reaction R04355 (NY08_2085, NY08_3257, NY08_3258, NY08_3259, NY08_3260, NY08_300), as in step 1 of module M00083.
* Alternative to steps 3-4: Acetyl-CoA + Malonyl-[acyl-carrier protein] <=> Acetoacetyl-[acp]. Acetyl-CoA + Malonyl-[acyl-carrier protein] <=> Acetoacetyl-[acp] + CoA + CO2 (R10707, EC 2.3.1.180). Catalysed by 3-oxoacyl-[acyl-carrier-protein] synthase III: NY08_94.

[Galactofuranan biosynthesis, decaprenyl phosphate + UDP-GlcNAc (+ dTDP-Rha/UDP-Galf) => GL-5 (module M00888, complete in this genome)]
1) Decaprenol phosphate + UDP-N-acetyl-D-glucosamine <=> GlcNAc-pyrophosphoryldecaprenol. UDP-N-acetyl-D-glucosamine + Decaprenol phosphate <=> UMP + GlcNAc-pyrophosphoryldecaprenol (R12075, EC 2.7.8.35). Catalysed by UDP-GlcNAc:undecaprenyl-phosphate/decaprenyl-phosphate GlcNAc-1-phosphate transferase: NY08_254.
2) GlcNAc-pyrophosphoryldecaprenol + dTDP-L-rhamnose <=> Rhamnosyl-N-acetyl-glucosaminyl-decaprenyl diphosphate. dTDP-L-rhamnose + GlcNAc-pyrophosphoryldecaprenol <=> dTDP + Rhamnosyl-N-acetyl-glucosaminyl-decaprenyl diphosphate (R12077, EC 2.4.1.289). Catalysed by N-acetylglucosaminyl-diphospho-decaprenol L-rhamnosyltransferase: NY08_1687.
3) Rhamnosyl-N-acetyl-glucosaminyl-decaprenyl diphosphate + UDP-alpha-D-galactofuranose <=> Glycolipid 3. UDP-alpha-D-galactofuranose + Rhamnosyl-N-acetyl-glucosaminyl-decaprenyl diphosphate <=> UDP + Glycolipid 3 (R12078, EC 2.4.1.287). Catalysed by rhamnopyranosyl-N-acetylglucosaminyl-diphospho-decaprenol beta-1,3/1,4-galactofuranosyltransferase: NY08_3944.
4) Glycolipid 3 <=> Glycolipid 4. UDP-alpha-D-galactofuranose + Glycolipid 3 <=> UDP + Glycolipid 4 (R12079, EC 2.4.1.287). Catalysed by rhamnopyranosyl-N-acetylglucosaminyl-diphospho-decaprenol beta-1,3/1,4-galactofuranosyltransferase: NY08_3944.
5) Glycolipid 4 <=> Glycolipid 5. UDP-alpha-D-galactofuranose + Glycolipid 4 <=> UDP + Glycolipid 5 (R12080, EC 2.4.1.288). Catalysed by galactofuranosylgalactofuranosylrhamnosyl-N-acetylglucosaminyl-diphospho-decaprenol beta-1,5/1,6-galactofuranosyltransferase: NY08_3906, NY08_3942.

[GABA (gamma-Aminobutyrate) shunt (module M00027, complete in this genome)]
1) L-Glutamate <=> 4-Aminobutanoate. L-Glutamate <=> 4-Aminobutanoate + CO2 (R00261, EC 4.1.1.15). Catalysed by glutamate decarboxylase: NY08_3645.
2) 4-Aminobutanoate <=> Succinate semialdehyde. 4-Aminobutanoate + 2-Oxoglutarate <=> Succinate semialdehyde + L-Glutamate (R01648, EC 2.6.1.19). Catalysed by 4-aminobutyrate aminotransferase: NY08_424; 4-aminobutyrate aminotransferase / (S)-3-amino-2-methylpropionate transaminase / 5-aminovalerate transaminase: NY08_1999.
3) Succinate semialdehyde <=> Succinate. Succinate semialdehyde + NAD+ + H2O <=> Succinate + NADH + H+ (R00713, EC 1.2.1.16). Catalysed by succinate-semialdehyde dehydrogenase / glutarate-semialdehyde dehydrogenase: NY08_1998, NY08_2429, NY08_3836, NY08_426, NY08_5211. Alternatively: Succinate semialdehyde + NADP+ + H2O <=> Succinate + NADPH + H+ (R00714, EC 1.2.1.16, 1.2.1.79). Catalysed by succinate-semialdehyde dehydrogenase / glutarate-semialdehyde dehydrogenase: NY08_1998, NY08_2429, NY08_3836, NY08_426, NY08_5211.

[Methionine degradation (module M00035, complete in this genome)]
1) L-Methionine <=> S-Adenosyl-L-methionine. Orthophosphate + Diphosphate + S-Adenosyl-L-methionine <=> ATP + L-Methionine + H2O (R00177, EC 2.5.1.6). Catalysed by S-adenosylmethionine synthetase: NY08_1125.
2) S-Adenosyl-L-methionine <=> S-Adenosyl-L-homocysteine. S-Adenosyl-L-methionine + DNA cytosine <=> S-Adenosyl-L-homocysteine + 5-Methylcytosine in DNA (R04858, EC 2.1.1.37). Catalysed by DNA (cytosine-5)-methyltransferase 1: NY08_3844, NY08_4108, NY08_51.
3) S-Adenosyl-L-homocysteine <=> L-Homocysteine. S-Adenosyl-L-homocysteine + H2O <=> Adenosine + L-Homocysteine (R00192, EC 3.13.2.1). Catalysed by adenosylhomocysteinase: NY08_1674.
4) L-Serine + L-Homocysteine <=> L-Cystathionine. L-Serine + L-Homocysteine <=> L-Cystathionine + H2O (R01290, EC 4.2.1.22). Catalysed by cystathionine beta-synthase: NY08_1978.

[Adenine ribonucleotide biosynthesis, IMP => ADP,ATP (module M00049, complete in this genome)]
1) IMP <=> N6-(1,2-Dicarboxyethyl)-AMP. GTP + IMP + L-Aspartate <=> GDP + Orthophosphate + N6-(1,2-Dicarboxyethyl)-AMP (R01135, EC 6.3.4.4). Catalysed by adenylosuccinate synthase: NY08_4504.
2) N6-(1,2-Dicarboxyethyl)-AMP <=> AMP. N6-(1,2-Dicarboxyethyl)-AMP <=> Fumarate + AMP (R01083, EC 4.3.2.2). Catalysed by adenylosuccinate lyase: NY08_2689.
3) AMP <=> ADP. ATP + AMP <=> 2 ADP (R00127, EC 2.7.4.3). Catalysed by adenylate kinase: NY08_1884.
4) ADP <=> ATP. ATP + NDP <=> ADP + Nucleoside triphosphate (R00331, EC 2.7.4.6). Catalysed by nucleoside-diphosphate kinase: NY08_407.

[Entner-Doudoroff pathway, glucose-6P => glyceraldehyde-3P + pyruvate (module M00008, complete in this genome)]
1) beta-D-Glucose 6-phosphate <=> D-Glucono-1,5-lactone 6-phosphate. Reaction R02736 (NY08_1099, NY08_1317, NY08_4622), as in step 1 of module M00004.
2) D-Glucono-1,5-lactone 6-phosphate <=> 6-Phospho-D-gluconate. Reaction R02035 (NY08_1101), as in step 2 of module M00004.
3) 6-Phospho-D-gluconate <=> 2-Dehydro-3-deoxy-6-phospho-D-gluconate. 6-Phospho-D-gluconate <=> 2-Dehydro-3-deoxy-6-phospho-D-gluconate + H2O (R02036, EC 4.2.1.12). Catalysed by phosphogluconate dehydratase: NY08_4976.
4) 2-Dehydro-3-deoxy-6-phospho-D-gluconate <=> D-Glyceraldehyde 3-phosphate + Pyruvate (R05605, EC 4.1.2.14). Catalysed by 2-dehydro-3-deoxyphosphogluconate aldolase / (4S)-4-hydroxy-2-oxoglutarate aldolase: NY08_170, NY08_4977.

[UDP-Glc biosynthesis, Glc => UDP-Glc (module M00549, complete in this genome)]
1) alpha-D-Glucose <=> alpha-D-Glucose 6-phosphate. Reaction R01786 (NY08_3204, NY08_672), as in step 1 of module M00001. Alternatively: Reaction R02189 (NY08_1237), as in step 1 of module M00001.
2) alpha-D-Glucose 6-phosphate <=> D-Glucose 1-phosphate. D-Glucose 1-phosphate <=> alpha-D-Glucose 6-phosphate (R00959, EC 5.4.2.2). Catalysed by phosphoglucomutase: NY08_1576.
3) D-Glucose 1-phosphate <=> UDP-glucose. UTP + D-Glucose 1-phosphate <=> Diphosphate + UDP-glucose (R00289, EC 2.7.7.9). Catalysed by UTP--glucose-1-phosphate uridylyltransferase: NY08_2377.

[Betaine biosynthesis, choline => betaine (module M00555, complete in this genome)]
1) Choline <=> Betaine aldehyde. Choline + Oxygen <=> Betaine aldehyde + Hydrogen peroxide (R01022, EC 1.1.3.17). Catalysed by choline oxidase: NY08_1329.
2) Betaine aldehyde <=> Betaine. Betaine aldehyde + NAD+ + H2O <=> Betaine + NADH + 2 H+ (R02565, EC 1.2.1.8). Catalysed by betaine-aldehyde dehydrogenase: NY08_1331, NY08_1768, NY08_4669. Alternatively: Betaine aldehyde + NADP+ + H2O <=> Betaine + NADPH + 2 H+ (R02566, EC 1.2.1.8). Catalysed by betaine-aldehyde dehydrogenase: NY08_1331, NY08_1768, NY08_4669. Alternatively: Betaine aldehyde + Oxygen + H2O <=> Betaine + Hydrogen peroxide (R08211, EC 1.1.3.17). Catalysed by choline oxidase: NY08_1329.

[Glycine cleavage system (module M00621, complete in this genome)]
1) Glycine + Lipoylprotein <=> [Protein]-S8-aminomethyldihydrolipoyllysine + CO2 (R03425, EC 1.4.4.2). Catalysed by glycine cleavage system P protein (glycine dehydrogenase): NY08_921.
2) [Protein]-S8-aminomethyldihydrolipoyllysine + Tetrahydrofolate <=> Dihydrolipoylprotein + 5,10-Methylenetetrahydrofolate + Ammonia (R04125, EC 2.1.2.10). Catalysed by glycine cleavage system T protein (aminomethyltransferase): NY08_639.
3) Dihydrolipoylprotein <=> Lipoylprotein. Dihydrolipoylprotein + NAD+ <=> Lipoylprotein + NADH + H+ (R03815, EC 1.8.1.4). Catalysed by dihydrolipoyl dehydrogenase: NY08_4084, NY08_4633.
4) From the substrate of step 2: Glycine + Tetrahydrofolate <=> Ammonia + 5,10-Methylenetetrahydrofolate. Glycine + Tetrahydrofolate + NAD+ <=> 5,10-Methylenetetrahydrofolate + Ammonia + CO2 + NADH + H+ (R01221, EC 1.4.1.27). Catalysed by glycine cleavage system P protein (glycine dehydrogenase): NY08_921; dihydrolipoyl dehydrogenase: NY08_4084, NY08_4633; glycine cleavage system T protein (aminomethyltransferase): NY08_639; glycine cleavage system H protein: NY08_916.

[Galactose degradation, Leloir pathway, galactose => alpha-D-glucose-1P (module M00632, complete in this genome)]
1) D-Galactose <=> alpha-D-Galactose (R10619, EC 5.1.3.3). Catalysed by aldose 1-epimerase: NY08_2541.
2) alpha-D-Galactose <=> alpha-D-Galactose 1-phosphate. ATP + alpha-D-Galactose <=> ADP + alpha-D-Galactose 1-phosphate (R01092, EC 2.7.1.6). Catalysed by galactokinase: NY08_3803.
3) alpha-D-Galactose 1-phosphate + UDP-glucose <=> UDP-alpha-D-galactose + D-Glucose 1-phosphate. UDP-glucose + alpha-D-Galactose 1-phosphate <=> D-Glucose 1-phosphate + UDP-alpha-D-galactose (R00955, EC 2.7.7.12). Catalysed by UDPglucose--hexose-1-phosphate uridylyltransferase: NY08_3802.
4) UDP-alpha-D-galactose <=> UDP-glucose. UDP-glucose <=> UDP-alpha-D-galactose (R00291, EC 5.1.3.2). Catalysed by UDP-glucose 4-epimerase: NY08_1252, NY08_1738, NY08_3935, NY08_4742.

[Leucine biosynthesis, 2-oxoisovalerate => 2-oxoisocaproate (module M00432, complete in this genome)]
1) 3-Methyl-2-oxobutanoic acid + Acetyl-CoA <=> alpha-Isopropylmalate. alpha-Isopropylmalate + CoA <=> Acetyl-CoA + 3-Methyl-2-oxobutanoic acid + H2O (R01213, EC 2.3.3.13). Catalysed by 2-isopropylmalate synthase: NY08_3091, NY08_4225.
2) alpha-Isopropylmalate => (2R,3S)-3-Isopropylmalate. alpha-Isopropylmalate <=> 2-Isopropylmaleate + H2O (R03968, EC 4.2.1.33). Catalysed by 3-isopropylmalate/(R)-2-methylmalate dehydratase large subunit: NY08_1491, NY08_3461; 3-isopropylmalate/(R)-2-methylmalate dehydratase small subunit: NY08_1490, NY08_3460. Then: (2R,3S)-3-Isopropylmalate <=> 2-Isopropylmaleate + H2O (R04001, EC 4.2.1.33). Catalysed by 3-isopropylmalate/(R)-2-methylmalate dehydratase large subunit: NY08_1491, NY08_3461; 3-isopropylmalate/(R)-2-methylmalate dehydratase small subunit: NY08_1490, NY08_3460.
3) (2R,3S)-3-Isopropylmalate <=> 4-Methyl-2-oxopentanoate. (2R,3S)-3-Isopropylmalate + NAD+ <=> (2S)-2-Isopropyl-3-oxosuccinate + NADH + H+ (R04426, EC 1.1.1.85). Catalysed by 3-isopropylmalate dehydrogenase: NY08_1499, NY08_3732, NY08_804. Then: 4-Methyl-2-oxopentanoate + CO2 <=> (2S)-2-Isopropyl-3-oxosuccinate (R01652). Non-enzymatic.

[dTDP-L-Rha biosynthesis, Glc-1P => dTDP-L-Rha (module M00793, complete in this genome)]
1) D-Glucose 1-phosphate <=> dTDP-glucose. dTTP + D-Glucose 1-phosphate <=> Diphosphate + dTDP-glucose (R02328, EC 2.7.7.24). Catalysed by glucose-1-phosphate thymidylyltransferase: NY08_3929.
2) dTDP-glucose <=> dTDP-4-oxo-6-deoxy-D-glucose. dTDP-glucose <=> dTDP-4-oxo-6-deoxy-D-glucose + H2O (R06513, EC 4.2.1.46). Catalysed by dTDP-glucose 4,6-dehydratase: NY08_3932.
3) dTDP-4-oxo-6-deoxy-D-glucose <=> dTDP-4-dehydro-beta-L-rhamnose (R06514, EC 5.1.3.13). Catalysed by dTDP-4-dehydrorhamnose 3,5-epimerase: NY08_3928.
4) dTDP-4-dehydro-beta-L-rhamnose <=> dTDP-L-rhamnose. dTDP-L-rhamnose + NADP+ <=> dTDP-4-dehydro-beta-L-rhamnose + NADPH + H+ (R02777, EC 1.1.1.133). Catalysed by dTDP-4-dehydrorhamnose reductase: NY08_1688.

[Glycogen biosynthesis, glucose-1P => glycogen/starch (module M00854, complete in this genome)]
1) D-Glucose 1-phosphate <=> UDP-glucose. Reaction R00289 (NY08_2377), as in step 3 of module M00549.
2) UDP-glucose <=> Amylose. UDP-glucose + Amylose <=> UDP + Amylose (R00292, EC 2.4.1.11). Catalysed by glycogen synthase: NY08_1537.
3) From the substrate of step 1: D-Glucose 1-phosphate <=> ADP-glucose. ATP + D-Glucose 1-phosphate <=> Diphosphate + ADP-glucose (R00948, EC 2.7.7.27). Catalysed by glucose-1-phosphate adenylyltransferase: NY08_5053.
4) ADP-glucose <=> Amylose. Reaction R02421. No gene is listed for this step.
5) Amylose <=> Starch (R02110, EC 2.4.1.18). Catalysed by 1,4-alpha-glucan branching enzyme: NY08_280; 1,4-alpha-glucan branching enzyme: NY08_1536.

[Lipoic acid biosynthesis, plants and bacteria, octanoyl-ACP => dihydrolipoyl-E2/H (module M00881, complete in this genome)]
1) Octanoyl-[acp] <=> [Lipoyl-carrier protein E2]-N6-octanoyl-L-lysine. Octanoyl-[acp] + Lipoyl-carrier protein E2 <=> [Lipoyl-carrier protein E2]-N6-octanoyl-L-lysine + Acyl-carrier protein (R12427, EC 2.3.1.181). Catalysed by lipoyl(octanoyl) transferase: NY08_634.
2) [Lipoyl-carrier protein E2]-N6-octanoyl-L-lysine <=> Enzyme N6-(dihydrolipoyl)lysine. [Lipoyl-carrier protein E2]-N6-octanoyl-L-lysine + [Fe-S] cluster scaffold protein carrying a [4Fe-4S]2+ cluster + 2 S-Adenosyl-L-methionine + 2 Reduced [2Fe-2S] ferredoxin + 8 H+ <=> Enzyme N6-(dihydrolipoyl)lysine + [Fe-S] cluster scaffold protein + 2 Hydrogen sulfide + 4 Fe2+ + 2 L-Methionine + 2 5'-Deoxyadenosine + 2 Oxidized [2Fe-2S] ferredoxin (R12423, EC 2.8.1.8). Catalysed by lipoyl synthase: NY08_633.
3) From the substrate of step 1: Octanoyl-[acp] <=> [Glycine cleavage system H]-N6-octanoyl-L-lysine. Octanoyl-[acp] + Glycine cleavage system H <=> [Glycine cleavage system H]-N6-octanoyl-L-lysine + Acyl-carrier protein (R12428, EC 2.3.1.181). Catalysed by lipoyl(octanoyl) transferase: NY08_634.
4) [Glycine cleavage system H]-N6-octanoyl-L-lysine <=> Dihydrolipoylprotein. [Glycine cleavage system H]-N6-octanoyl-L-lysine + [Fe-S] cluster scaffold protein carrying a [4Fe-4S]2+ cluster + 2 S-Adenosyl-L-methionine + 2 Reduced [2Fe-2S] ferredoxin + 8 H+ <=> Dihydrolipoylprotein + [Fe-S] cluster scaffold protein + 2 Hydrogen sulfide + 4 Fe2+ + 2 L-Methionine + 2 5'-Deoxyadenosine + 2 Oxidized [2Fe-2S] ferredoxin (R12424, EC 2.8.1.8). Catalysed by lipoyl synthase: NY08_633.

[Guanine ribonucleotide degradation, GMP => Urate (module M00959, complete in this genome)]
1) GMP <=> Guanosine. GMP + H2O <=> Guanosine + Orthophosphate (R01227, EC 3.1.3.5). Catalysed by 5'-nucleotidase: NY08_4521; 5'/3'-nucleotidase: NY08_4335.
2) Guanosine <=> Guanine. Guanosine + Orthophosphate <=> Guanine + alpha-D-Ribose 1-phosphate (R02147, EC 2.4.2.1). Catalysed by purine-nucleoside phosphorylase: NY08_1755; purine-nucleoside/S-methyl-5'-thioadenosine phosphorylase / adenosine deaminase: NY08_708.
3) Guanine <=> Xanthine. Guanine + H2O <=> Xanthine + Ammonia (R01676, EC 3.5.4.3). Catalysed by guanine deaminase: NY08_4922.
4) Xanthine <=> Urate. Reaction R02103 (NY08_5118, NY08_5117, NY08_5116), as in step 1 of module M00546.

[Thiamine salvage pathway, HMP/HET => TMP (module M00899, complete in this genome)]
1) 5-(2-Hydroxyethyl)-4-methylthiazole <=> 4-Methyl-5-(2-phosphooxyethyl)thiazole. ATP + 5-(2-Hydroxyethyl)-4-methylthiazole <=> ADP + 4-Methyl-5-(2-phosphooxyethyl)thiazole (R04448, EC 2.7.1.50). Catalysed by hydroxyethylthiazole kinase: NY08_2658.
2) New starting compound: 4-Amino-5-hydroxymethyl-2-methylpyrimidine <=> 4-Amino-2-methyl-5-(phosphooxymethyl)pyrimidine. ATP + 4-Amino-5-hydroxymethyl-2-methylpyrimidine <=> ADP + 4-Amino-2-methyl-5-(phosphooxymethyl)pyrimidine (R03471, EC 2.7.1.49). Catalysed by hydroxymethylpyrimidine/phosphomethylpyrimidine kinase: NY08_4565.
3) 4-Amino-2-methyl-5-(phosphooxymethyl)pyrimidine <=> 4-Amino-5-hydroxymethyl-2-methylpyrimidine diphosphate. ATP + 4-Amino-2-methyl-5-(phosphooxymethyl)pyrimidine <=> ADP + 4-Amino-5-hydroxymethyl-2-methylpyrimidine diphosphate (R04509, EC 2.7.4.7). Catalysed by hydroxymethylpyrimidine/phosphomethylpyrimidine kinase: NY08_4565.
4) 4-Amino-5-hydroxymethyl-2-methylpyrimidine diphosphate + 4-Methyl-5-(2-phosphooxyethyl)thiazole <=> Thiamin monophosphate. 4-Amino-5-hydroxymethyl-2-methylpyrimidine diphosphate + 4-Methyl-5-(2-phosphooxyethyl)thiazole <=> Diphosphate + Thiamin monophosphate (R03223, EC 2.5.1.3). Catalysed by thiamine-phosphate pyrophosphorylase: NY08_4557.

[Serine biosynthesis, glycerate-3P => serine (module M00020, complete in this genome)]
1) 3-Phospho-D-glycerate <=> 3-Phosphonooxypyruvate. 3-Phospho-D-glycerate + NAD+ <=> 3-Phosphonooxypyruvate + NADH + H+ (R01513, EC 1.1.1.95). Catalysed by D-3-phosphoglycerate dehydrogenase / 2-oxoglutarate reductase: NY08_1500.
2) 3-Phosphonooxypyruvate <=> O-Phospho-L-serine. O-Phospho-L-serine + 2-Oxoglutarate <=> 3-Phosphonooxypyruvate + L-Glutamate (R04173, EC 2.6.1.52). Catalysed by phosphoserine aminotransferase: NY08_2545.
3) O-Phospho-L-serine <=> L-Serine. O-Phospho-L-serine + H2O <=> L-Serine + Orthophosphate (R00582, EC 3.1.3.3). Catalysed by phosphoserine phosphatase: NY08_1548.

[C10-C20 isoprenoid biosynthesis, bacteria (module M00364, complete in this genome)]
1) Dimethylallyl diphosphate + Isopentenyl diphosphate <=> Geranyl diphosphate. Dimethylallyl diphosphate + Isopentenyl diphosphate <=> Diphosphate + Geranyl diphosphate (R01658, EC 2.5.1.1). Catalysed by geranylgeranyl diphosphate synthase, type I: NY08_684.
